A KEGG organism pathway
Organism: Chlamydia psittaci WS/RT/E30 (Prokaryotes > Bacteria > Chlamydiota > Chlamydia)
Projected from a reference pathway through KEGG orthologs, so not all of it need apply to this organism.

Reactions:
- L-Aspartate => 4-Phospho-L-aspartate. ATP + L-Aspartate <=> ADP + 4-Phospho-L-aspartate (R00480, EC 2.7.2.4). Catalysed by aspartate kinase: B601_0759.
- 4-Phospho-L-aspartate => L-Aspartate 4-semialdehyde. L-Aspartate 4-semialdehyde + Orthophosphate + NADP+ <=> 4-Phospho-L-aspartate + NADPH + H+ (R02291, EC 1.2.1.11). Catalysed by aspartate-semialdehyde dehydrogenase: asd (B601_0760).
- Links 2-Oxoglutarate + L-Phenylalanine and L-Glutamate + Phenylpyruvate. L-Phenylalanine + 2-Oxoglutarate <=> Phenylpyruvate + L-Glutamate (R00694, EC 2.6.1.1). Catalysed by aspartate aminotransferase: B601_0006.
- Links 2-Oxoglutarate + L-Tyrosine and L-Glutamate + 3-(4-Hydroxyphenyl)pyruvate. L-Tyrosine + 2-Oxoglutarate <=> 3-(4-Hydroxyphenyl)pyruvate + L-Glutamate (R00734, EC 2.6.1.1). Catalysed by aspartate aminotransferase: B601_0006.
- 2-Oxoglutarate => Succinyl-CoA. 2-Oxoglutarate + CoA + NAD+ <=> Succinyl-CoA + CO2 + NADH + H+ (R08549, EC 1.2.1.105). Catalysed by 2-oxoglutarate dehydrogenase E1 component: sucA (B601_0461); dihydrolipoyl dehydrogenase: lpdA (B601_1006); 2-oxoglutarate dehydrogenase E2 component (dihydrolipoamide succinyltransferase): B601_0245, sucB (B601_0462).
- 2-Oxoadipate => Glutaryl-CoA. 2-Oxoadipate + CoA + NAD+ <=> Glutaryl-CoA + CO2 + NADH + H+ (R01933, EC 1.2.1.-). Catalysed by dihydrolipoyl dehydrogenase: lpdA; 2-oxoglutarate dehydrogenase E2 component (dihydrolipoamide succinyltransferase): B601_0245, sucB.
- Pyruvate => Acetyl-CoA. Pyruvate + CoA + NAD+ <=> Acetyl-CoA + CO2 + NADH + H+ (R00209, EC 1.2.1.104). Catalysed by pyruvate dehydrogenase E1 component subunit alpha: pdhA (B601_0524); pyruvate dehydrogenase E1 component subunit beta: pdhB (B601_0523); dihydrolipoyl dehydrogenase: lpdA; pyruvate dehydrogenase E2 component (dihydrolipoyllysine-residue acetyltransferase): B601_0522.
- 3-Methyl-2-oxobutanoic acid => 2-Methylpropanoyl-CoA. 3-Methyl-2-oxobutanoic acid + CoA + NAD+ <=> 2-Methylpropanoyl-CoA + CO2 + NADH + H+ (R01210, EC 1.2.1.25). Catalysed by dihydrolipoyl dehydrogenase: lpdA; 2-oxoisovalerate dehydrogenase E1 component: B601_0358.
- (S)-3-Methyl-2-oxopentanoic acid => (S)-2-Methylbutanoyl-CoA. (S)-3-Methyl-2-oxopentanoic acid + CoA + NAD+ <=> (S)-2-Methylbutanoyl-CoA + CO2 + NADH + H+ (R03171, EC 1.2.1.25). Catalysed by dihydrolipoyl dehydrogenase: lpdA; 2-oxoisovalerate dehydrogenase E1 component: B601_0358.
- Oxaloacetate <=> L-Aspartate. L-Aspartate + 2-Oxoglutarate <=> Oxaloacetate + L-Glutamate (R00355, EC 2.6.1.1). Catalysed by aspartate aminotransferase: B601_0006.
- 4-Methyl-2-oxopentanoate => 3-Methylbutanoyl-CoA. 4-Methyl-2-oxopentanoate + CoA + NAD+ <=> 3-Methylbutanoyl-CoA + CO2 + NADH + H+ (R01651, EC 1.2.1.25). Catalysed by dihydrolipoyl dehydrogenase: lpdA; 2-oxoisovalerate dehydrogenase E1 component: B601_0358.

This pathway is 2-Oxocarboxylic acid metabolism - Chlamydia psittaci WS/RT/E30.
KEGG pathway cpst01210
Class: Pathway map

2-Oxocarboxylic acids, also called 2-oxo acids and alpha-keto acids, are the most elementary set of metabolites that includes pyruvate (2-oxopropanoate), 2-oxobutanoate, oxaloacetate (2-oxosuccinate) and 2-oxoglutarate. This diagram illustrates the architecture of chain extension and modification reaction modules for 2-oxocarboxylic acids. The chain extension module RM001 is a tricarboxylic pathway where acetyl-CoA derived carbon is used to extend the chain length by one. The chain modification modules RM002 (including RM032) and RM033, together with a reductive amination step (RC00006 or RC00036), generate basic and branched-chain amino acids, respectively. The modification module RM030 is used in the biosynthesis of glucosinolates, a class of plant secondary metabolites, for conversion to oxime followed by addition of thio-glucose moiety. Furthermore, the chain extension from 2-oxoadipate to 2-oxosuberate is followed by coenzyme B biosynthesis in methonogenic archaea.

Modules complete in this genome:
- Citrate cycle, second carbon oxidation, 2-oxoglutarate => oxaloacetate (M00011)
- Pyruvate oxidation, pyruvate => acetyl-CoA (M00307)
